GCA_014131695.1 (dienerlab/2026_strain_course): 5-aminoimidazole ribonucleotide biosynthesis II
Organism: an organism or community that the file does not name
3 reactions and 4 genes.

1. 5-phosphoribosylamine:diphosphate phospho-alpha-D-ribosyltransferase (glutamate-amidating), EC 2.4.2.14
   H2O + L-Glutamine + PRPP => PPi + H+ + L-Glutamate + 5-Phosphoribosylamine  (cytosol)
   Genes: CP036346_1_1536
   KEGG R01072; MetaNetX MNXR100287

2. 5-Phospho-D-ribosylamine:glycine ligase (ADP-forming), EC 6.3.4.13
   ATP + Glycine + 5-Phosphoribosylamine => Phosphate + H+ + ADP + GAR  (cytosol)
   Genes: CP036346_1_1663
   KEGG R04144; MetaNetX MNXR103139

3. 2-(Formamido)-N1-(5-phosphoribosyl)acetamidine cyclo-ligase (ADP-forming), EC 6.3.3.1
   ATP + 5'-Phosphoribosylformylglycinamidine => Phosphate + H+ + ADP + AIR  (cytosol)
   Genes: CP036346_1_1666 or CP036346_1_2250
   MetaNetX MNXR108734